# Biosynthesis of cofactors - Brevundimonas vancanneytii (part 2 of 2)
KEGG pathway bvy01240
Organism: Brevundimonas vancanneytii (Prokaryotes > Bacteria > Alphaproteobacteria > Brevundimonas)
Derived from the reference map by orthology, which does not show that the pathway is active here.

Ubiquinone biosynthesis, prokaryotes, chorismate (+ polyprenyl-PP) => ubiquinol (module M00117, partly present):
7. 2-Methoxy-6-all-trans-polyprenyl-1,4-benzoquinol => 5-Methoxy-2-methyl-3-(all-trans-polyprenyl)benzene-1,4-diol. S-Adenosyl-L-methionine + 2-Methoxy-6-all-trans-polyprenyl-1,4-benzoquinol <=> S-Adenosyl-L-homocysteine + 5-Methoxy-2-methyl-3-(all-trans-polyprenyl)benzene-1,4-diol (R09737, EC 2.1.1.201). Catalysed by demethylmenaquinone methyltransferase / 2-methoxy-6-polyprenyl-1,4-benzoquinol methylase: ubiE (NCTC9239_00193).
8. 5-Methoxy-2-methyl-3-(all-trans-polyprenyl)benzene-1,4-diol => 3-Demethylubiquinol. 5-Methoxy-2-methyl-3-(all-trans-polyprenyl)benzene-1,4-diol + Reduced acceptor + Oxygen <=> 3-Demethylubiquinol + Acceptor + H2O (R12067, EC 1.14.99.60). Catalysed by 3-demethoxyubiquinol 3-hydroxylase: coq7 (NCTC9239_02911).
9. 3-Demethylubiquinol => Ubiquinol. S-Adenosyl-L-methionine + 3-Demethylubiquinol <=> S-Adenosyl-L-homocysteine + Ubiquinol (R12657, EC 2.1.1.64). Catalysed by 2-polyprenyl-6-hydroxyphenyl methylase / 3-demethylubiquinone-9 3-methyltransferase: ubiG.

Ubiquinone biosynthesis, O2-independent, prokaryotes, chorismate (+ polyprenyl-PP) => ubiquinol (module M00989, partly present):
1. Chorismate <=> 4-Hydroxybenzoate. Reaction R01302. No gene is listed for this step.
2. 4-Hydroxybenzoate + all-trans-Polyprenyl diphosphate => 4-Hydroxy-3-polyprenylbenzoate. Reaction R05000 (ubiA), as in step 2 of module M00117.
3. 4-Hydroxy-3-polyprenylbenzoate => 2-Polyprenylphenol. Reaction R04985 (ubiD, bsdB), as in step 3 of module M00117.
4. 2-Polyprenylphenol => 2-Polyprenyl-6-hydroxyphenol. 2-Polyprenylphenol + Prephenate + Acceptor <=> 2-Polyprenyl-6-hydroxyphenol + Phenylpyruvate + CO2 + Reduced acceptor (R13439, EC 1.97.1.15). Catalysed by 2-(all-trans-polyprenyl)phenol 6-hydroxylase (prephenate) UbiU: yhbU (NCTC9239_01368); 2-(all-trans-polyprenyl)phenol 6-hydroxylase (prephenate) UbiV: NCTC9239_01369.
5. 2-Polyprenyl-6-hydroxyphenol => 2-Polyprenyl-6-methoxyphenol. Reaction R08769 (ubiG), as in step 5 of module M00117.
6. 2-Polyprenyl-6-methoxyphenol => 2-Methoxy-6-all-trans-polyprenyl-1,4-benzoquinol. 2-Polyprenyl-6-methoxyphenol + Prephenate + Acceptor <=> 2-Methoxy-6-all-trans-polyprenyl-1,4-benzoquinol + Phenylpyruvate + CO2 + Reduced acceptor (R13440, EC 1.97.1.15). Catalysed by 2-(all-trans-polyprenyl)phenol 6-hydroxylase (prephenate) UbiU: yhbU; 2-(all-trans-polyprenyl)phenol 6-hydroxylase (prephenate) UbiV: NCTC9239_01369.
7. 2-Methoxy-6-all-trans-polyprenyl-1,4-benzoquinol => 5-Methoxy-2-methyl-3-(all-trans-polyprenyl)benzene-1,4-diol. Reaction R09737 (ubiE), as in step 7 of module M00117.
8. 5-Methoxy-2-methyl-3-(all-trans-polyprenyl)benzene-1,4-diol => 3-Demethylubiquinol. 5-Methoxy-2-methyl-3-(all-trans-polyprenyl)benzene-1,4-diol + Prephenate + Acceptor <=> 3-Demethylubiquinol + Phenylpyruvate + CO2 + Reduced acceptor (R13441, EC 1.97.1.15). Catalysed by 2-(all-trans-polyprenyl)phenol 6-hydroxylase (prephenate) UbiU: yhbU; 2-(all-trans-polyprenyl)phenol 6-hydroxylase (prephenate) UbiV: NCTC9239_01369.
9. 3-Demethylubiquinol => Ubiquinol. Reaction R12657 (ubiG), as in step 9 of module M00117.

De novo pyrimidine biosynthesis, glutamine (+ PRPP) => UMP (module M00051, partly present):
1. L-Glutamine => Carbamoyl phosphate. 2 ATP + L-Glutamine + HCO3- + H2O <=> 2 ADP + Orthophosphate + L-Glutamate + Carbamoyl phosphate (R00575, EC 6.3.5.5). Catalysed by carbamoyl-phosphate synthase large subunit: carB (NCTC9239_00439); carbamoyl-phosphate synthase small subunit: carA (NCTC9239_00445).
2. Carbamoyl phosphate => N-Carbamoyl-L-aspartate. Carbamoyl phosphate + L-Aspartate <=> Orthophosphate + N-Carbamoyl-L-aspartate (R01397, EC 2.1.3.2). Catalysed by aspartate carbamoyltransferase catalytic subunit: pyrB (NCTC9239_01849).
3. N-Carbamoyl-L-aspartate => (S)-Dihydroorotate. (S)-Dihydroorotate + H2O <=> N-Carbamoyl-L-aspartate (R01993, EC 3.5.2.3). Catalysed by dihydroorotase: pyrC (NCTC9239_01850), lhyD (NCTC9239_02693).
4. (S)-Dihydroorotate => Orotate. (S)-Dihydroorotate + Quinone <=> Orotate + Hydroquinone (R01868, EC 1.3.5.2). Catalysed by dihydroorotate dehydrogenase: pyrD (NCTC9239_00548).
5. Orotate + 5-Phospho-alpha-D-ribose 1-diphosphate => Orotidine 5'-phosphate. Orotidine 5'-phosphate + Diphosphate <=> Orotate + 5-Phospho-alpha-D-ribose 1-diphosphate (R01870, EC 2.4.2.10). Catalysed by orotate phosphoribosyltransferase: pyrE (NCTC9239_01190).
6. Orotidine 5'-phosphate => UMP. Orotidine 5'-phosphate <=> UMP + CO2 (R00965, EC 4.1.1.23). Catalysed by orotidine-5'-phosphate decarboxylase: pyrF (NCTC9239_03169).

Thiamine biosynthesis, prokaryotes, AIR (+ DXP/glycine) => TMP/TPP (module M00895, partly present):
1. Sulfur-carrier protein => Adenylyl-[sulfur-carrier protein]. Reaction R07459. No gene is listed for this step.
2. Adenylyl-[sulfur-carrier protein] => Thiocarboxy-[sulfur-carrier protein]. Reaction R07461. No gene is listed for this step.
3. New starting compound: Glycine => Iminoglycine. Glycine + Oxygen <=> Iminoglycine + Hydrogen peroxide (R07463, EC 1.4.3.19). Catalysed by glycine oxidase: thiO (NCTC9239_02066).
4. 1-Deoxy-D-xylulose 5-phosphate + Iminoglycine + Thiocarboxy-[sulfur-carrier protein] => 2-[(2R,5Z)-2-Carboxy-4-methylthiazol-5(2H)-ylidene]ethyl phosphate. 1-Deoxy-D-xylulose 5-phosphate + Iminoglycine + Thiocarboxy-[sulfur-carrier protein] <=> 2-[(2R,5Z)-2-Carboxy-4-methylthiazol-5(2H)-ylidene]ethyl phosphate + Sulfur-carrier protein + 2 H2O (R10247, EC 2.8.1.10). Catalysed by thiazole synthase: thiG (NCTC9239_01178).
5. 2-[(2R,5Z)-2-Carboxy-4-methylthiazol-5(2H)-ylidene]ethyl phosphate => 2-(2-Carboxy-4-methylthiazol-5-yl)ethyl phosphate. Reaction R09977. No gene is listed for this step.
6. New starting compound: Aminoimidazole ribotide => 4-Amino-2-methyl-5-(phosphooxymethyl)pyrimidine. Aminoimidazole ribotide + S-Adenosyl-L-methionine <=> 4-Amino-2-methyl-5-(phosphooxymethyl)pyrimidine + 5'-Deoxyadenosine + L-Methionine + Formate + CO (R03472, EC 4.1.99.17). Catalysed by phosphomethylpyrimidine synthase: thiC (NCTC9239_02730).
7. 4-Amino-2-methyl-5-(phosphooxymethyl)pyrimidine => 4-Amino-5-hydroxymethyl-2-methylpyrimidine diphosphate. ATP + 4-Amino-2-methyl-5-(phosphooxymethyl)pyrimidine <=> ADP + 4-Amino-5-hydroxymethyl-2-methylpyrimidine diphosphate (R04509, EC 2.7.4.7). Catalysed by hydroxymethylpyrimidine/phosphomethylpyrimidine kinase: thiD (NCTC9239_02699).
8. 4-Amino-5-hydroxymethyl-2-methylpyrimidine diphosphate + 2-(2-Carboxy-4-methylthiazol-5-yl)ethyl phosphate => Thiamin monophosphate. 4-Amino-5-hydroxymethyl-2-methylpyrimidine diphosphate + 2-(2-Carboxy-4-methylthiazol-5-yl)ethyl phosphate <=> Thiamin monophosphate + Diphosphate + CO2 (R10712, EC 2.5.1.3). Catalysed by thiamine-phosphate pyrophosphorylase: thiE_1 (NCTC9239_00888), thiE_2 (NCTC9239_03273).
9. Thiamin monophosphate => Thiamin diphosphate. ATP + Thiamin monophosphate <=> ADP + Thiamin diphosphate (R00617, EC 2.7.4.16). Catalysed by thiamine-monophosphate kinase: thiL (NCTC9239_01748).

Pyridoxal phosphate biosynthesis, erythrose-4P => pyridoxal-P (module M00124, partly present):
1. D-Erythrose 4-phosphate <=> 4-Phospho-D-erythronate. Reaction R01825. No gene is listed for this step.
2. 4-Phospho-D-erythronate <=> 2-Oxo-3-hydroxy-4-phosphobutanoate. Reaction R04210. No gene is listed for this step.
3. 2-Oxo-3-hydroxy-4-phosphobutanoate <=> O-Phospho-4-hydroxy-L-threonine. O-Phospho-4-hydroxy-L-threonine + 2-Oxoglutarate <=> 2-Oxo-3-hydroxy-4-phosphobutanoate + L-Glutamate (R05085, EC 2.6.1.52). Catalysed by phosphoserine aminotransferase: serC (NCTC9239_00749).
4. O-Phospho-4-hydroxy-L-threonine => 2-Amino-3-oxo-4-phosphonooxybutyrate. O-Phospho-4-hydroxy-L-threonine + NAD+ <=> 2-Amino-3-oxo-4-phosphonooxybutyrate + NADH + H+ (R05681, EC 1.1.1.262). Catalysed by 4-hydroxythreonine-4-phosphate dehydrogenase: pdxA1 (NCTC9239_01144).
5. 2-Amino-3-oxo-4-phosphonooxybutyrate => 3-Amino-2-oxopropyl phosphate. 2-Amino-3-oxo-4-phosphonooxybutyrate <=> 3-Amino-2-oxopropyl phosphate + CO2 (R07406, EC 1.1.1.262). Catalysed by 4-hydroxythreonine-4-phosphate dehydrogenase: pdxA1.
6. 3-Amino-2-oxopropyl phosphate => Pyridoxine phosphate. 3-Amino-2-oxopropyl phosphate + 1-Deoxy-D-xylulose 5-phosphate <=> Pyridoxine phosphate + Orthophosphate + 2 H2O (R05838, EC 2.6.99.2). Catalysed by pyridoxine 5-phosphate synthase: pdxJ (NCTC9239_01191).
7. Pyridoxine phosphate => Pyridoxal phosphate. Pyridoxine phosphate + Oxygen <=> Hydrogen peroxide + Pyridoxal phosphate (R00278, EC 1.4.3.5). Catalysed by pyridoxamine 5'-phosphate oxidase: pdxH (NCTC9239_01710).

Molybdenum cofactor biosynthesis, GTP => molybdenum cofactor (module M00880, partly present):
1. GTP => (8S)-3',8-Cyclo-7,8-dihydroguanosine 5'-triphosphate. Reaction R09394. No gene is listed for this step.
2. (8S)-3',8-Cyclo-7,8-dihydroguanosine 5'-triphosphate => Precursor Z. (8S)-3',8-Cyclo-7,8-dihydroguanosine 5'-triphosphate + H2O <=> Precursor Z + Diphosphate (R11372, EC 4.6.1.17). Catalysed by cyclic pyranopterin monophosphate synthase: moaC (NCTC9239_01332).
3. Precursor Z => Molybdopterin. Precursor Z + 2 Thiocarboxy-[sulfur-carrier protein] <=> Molybdopterin + 2 Sulfur-carrier protein (R09395, EC 2.8.1.12). Catalysed by molybdopterin synthase catalytic subunit: moaE (NCTC9239_01330).
4. Molybdopterin => Adenylated molybdopterin. ATP + Molybdopterin <=> Diphosphate + Adenylated molybdopterin (R09726, EC 2.7.7.75). Catalysed by molybdopterin adenylyltransferase: moaB (NCTC9239_01331).
5. Adenylated molybdopterin => Molybdoenzyme molybdenum cofactor. Adenylated molybdopterin + Molybdate <=> Molybdoenzyme molybdenum cofactor + AMP + H2O (R09735, EC 2.10.1.1). Catalysed by molybdopterin molybdotransferase: moeA (NCTC9239_01333).

C1-unit interconversion, prokaryotes (module M00140, partly present):
1. Tetrahydrofolate => 5,10-Methylenetetrahydrofolate. 5,10-Methylenetetrahydrofolate + Glycine + H2O <=> Tetrahydrofolate + L-Serine (R00945, EC 2.1.2.1). Catalysed by glycine hydroxymethyltransferase: glyA (NCTC9239_00299), glyA2 (NCTC9239_01755).
2. 5,10-Methylenetetrahydrofolate <=> 5,10-Methenyltetrahydrofolate. 5,10-Methylenetetrahydrofolate + NADP+ <=> 5,10-Methenyltetrahydrofolate + NADPH (R01220, EC 1.5.1.5). Catalysed by methylenetetrahydrofolate dehydrogenase (NADP+) / methenyltetrahydrofolate cyclohydrolase: folD (NCTC9239_01798).
3. 5,10-Methenyltetrahydrofolate <=> 10-Formyltetrahydrofolate. 5,10-Methenyltetrahydrofolate + H2O <=> 10-Formyltetrahydrofolate + H+ (R01655, EC 3.5.4.9). Catalysed by methylenetetrahydrofolate dehydrogenase (NADP+) / methenyltetrahydrofolate cyclohydrolase: folD.
4. 10-Formyltetrahydrofolate => Tetrahydrofolate. Reaction R00943. No gene is listed for this step.

Further reactions:
  Hydrogenobyrinate a,c diamide => Cob(II)yrinate a,c diamide. Hydrogenobyrinate a,c diamide + Cobalt ion + ATP + H2O <=> Cob(II)yrinate a,c diamide + Orthophosphate + ADP + H+ (R05227, EC 6.6.1.2). Catalysed by cobaltochelatase CobS: cobS (NCTC9239_01379); cobaltochelatase CobT: cobT_2 (NCTC9239_02909).
  Demethylmenaquinol => Menaquinol. Demethylmenaquinol + S-Adenosyl-L-methionine <=> Menaquinol + S-Adenosyl-L-homocysteine (R09736, EC 2.1.1.163). Catalysed by demethylmenaquinone methyltransferase / 2-methoxy-6-polyprenyl-1,4-benzoquinol methylase: ubiE.
  Coproporphyrin III => Fe-coproporphyrin III. Fe-coproporphyrin III + 2 H+ <=> Coproporphyrin III + Fe2+ (R11329, EC 4.99.1.9). Catalysed by protoporphyrin/coproporphyrin ferrochelatase: hemH.
  L-Tryptophan => L-Formylkynurenine. L-Tryptophan + Oxygen <=> L-Formylkynurenine (R00678, EC 1.13.11.11). Catalysed by tryptophan 2,3-dioxygenase: kynA (NCTC9239_00284).
  Glycine => 5-Aminolevulinate. Succinyl-CoA + Glycine <=> 5-Aminolevulinate + CoA + CO2 (R00830, EC 2.3.1.37). Catalysed by 5-aminolevulinate synthase: hemA_1 (NCTC9239_00305), hemA_2 (NCTC9239_01758).
  D-Glucose 1-phosphate => UDP-glucose. UTP + D-Glucose 1-phosphate <=> Diphosphate + UDP-glucose (R00289, EC 2.7.7.9). Catalysed by UTP--glucose-1-phosphate uridylyltransferase: gtaB (NCTC9239_03455).
  UDP-glucose => UDP-glucuronate. UDP-glucose + H2O + 2 NAD+ <=> UDP-glucuronate + 2 NADH + 2 H+ (R00286, EC 1.1.1.22). Catalysed by UDPglucose 6-dehydrogenase: tuaD (NCTC9239_02795).
  D-4'-Phosphopantothenate => (R)-4'-Phosphopantothenoyl-L-cysteine. CTP + D-4'-Phosphopantothenate + L-Cysteine <=> CMP + Diphosphate + (R)-4'-Phosphopantothenoyl-L-cysteine (R04231, EC 6.3.2.5). Catalysed by phosphopantothenoylcysteine decarboxylase / phosphopantothenate---cysteine ligase: coaBC (NCTC9239_03140).
  (R)-4'-Phosphopantothenoyl-L-cysteine => Pantetheine 4'-phosphate. (R)-4'-Phosphopantothenoyl-L-cysteine <=> Pantetheine 4'-phosphate + CO2 (R03269, EC 4.1.1.36). Catalysed by phosphopantothenoylcysteine decarboxylase / phosphopantothenate---cysteine ligase: coaBC.
  Pantetheine 4'-phosphate => Dephospho-CoA. ATP + Pantetheine 4'-phosphate <=> Diphosphate + Dephospho-CoA (R03035, EC 2.7.7.3). Catalysed by pantetheine-phosphate adenylyltransferase: coaD (NCTC9239_01058).
  Dethiobiotin => Biotin. Dethiobiotin + Sulfur donor + 2 S-Adenosyl-L-methionine + 2 e- + 2 H+ <=> Biotin + 2 L-Methionine + 2 5'-Deoxyadenosine (R01078, EC 2.8.1.6). Catalysed by biotin synthase: bioB (NCTC9239_00177).
  L-Valine <=> 3-Methyl-2-oxobutanoic acid. L-Valine + 2-Oxoglutarate <=> 3-Methyl-2-oxobutanoic acid + L-Glutamate (R01214, EC 2.6.1.42). Catalysed by branched-chain amino acid aminotransferase: ilvE_1 (NCTC9239_02409), ilvE_2 (NCTC9239_03074).
  Pantothenate => D-4'-Phosphopantothenate. ATP + Pantothenate <=> ADP + D-4'-Phosphopantothenate (R03018, EC 2.7.1.33). Catalysed by type III pantothenate kinase: coaX (NCTC9239_01898).
  3-Aminopropanal => beta-Alanine. 3-Aminopropanal + NAD+ + H2O <=> beta-Alanine + NADH + H+ (R00904, EC 1.2.1.3). Catalysed by aldehyde dehydrogenase (NAD+): betB (NCTC9239_00955).
  Chorismate => 4-Amino-4-deoxychorismate. Chorismate + L-Glutamine <=> 4-Amino-4-deoxychorismate + L-Glutamate (R01716, EC 2.6.1.85). Catalysed by para-aminobenzoate synthetase component I: pabB (NCTC9239_00036).
  4-Amino-4-deoxychorismate => 4-Aminobenzoate. 4-Amino-4-deoxychorismate <=> 4-Aminobenzoate + Pyruvate (R05553, EC 4.1.3.38). Catalysed by 4-amino-4-deoxychorismate lyase: pabC (NCTC9239_01057).
  Heme => Heme O. Heme + H2O + trans,trans-Farnesyl diphosphate <=> Heme O + Diphosphate (R07411, EC 2.5.1.141). Catalysed by heme o synthase: ctaB (NCTC9239_00532).
  Heme O => Heme A. Heme O + H2O + 2 Acceptor <=> Heme A + 2 Reduced acceptor (R07412, EC 1.17.99.9). Catalysed by heme a synthase: ctaA (NCTC9239_01378).
  GTP => 7,8-Dihydroneopterin 3'-triphosphate. GTP + H2O <=> 7,8-Dihydroneopterin 3'-triphosphate + Formate (R00424, EC 3.5.4.16). Catalysed by GTP cyclohydrolase IA: folE_1, folE_2.
  7,8-Dihydroneopterin 3'-triphosphate => 6-Pyruvoyltetrahydropterin. 7,8-Dihydroneopterin 3'-triphosphate <=> 6-Pyruvoyltetrahydropterin + Triphosphate (R04286, EC 4.2.3.12). Catalysed by 6-pyruvoyltetrahydropterin/6-carboxytetrahydropterin synthase: NCTC9239_00387, NCTC9239_01366.
  4-Methyl-5-(2-phosphooxyethyl)thiazole + 4-Amino-5-hydroxymethyl-2-methylpyrimidine diphosphate => Thiamin monophosphate. 4-Amino-5-hydroxymethyl-2-methylpyrimidine diphosphate + 4-Methyl-5-(2-phosphooxyethyl)thiazole <=> Diphosphate + Thiamin monophosphate (R03223, EC 2.5.1.3). Catalysed by thiamine-phosphate pyrophosphorylase: thiE_1, thiE_2.
  NAD+ => NADP+. ATP + NAD+ <=> ADP + NADP+ (R00104, EC 2.7.1.23). Catalysed by NAD+ kinase: ppnK (NCTC9239_02060).
  Dihydrofolate <=> Folate. Dihydrofolate + NAD+ <=> Folate + NADH + H+ (R02235, EC 1.5.1.3). Catalysed by dihydrofolate reductase: dhfrIII.
  Folate => Tetrahydrofolate. Tetrahydrofolate + 2 NAD+ <=> Folate + 2 NADH + 2 H+ (R00937, EC 1.5.1.3). Catalysed by dihydrofolate reductase: dhfrIII.
  Tetrahydrofolate <=> THF-L-glutamate. ATP + Tetrahydrofolate + L-Glutamate <=> ADP + Orthophosphate + THF-L-glutamate (R00942, EC 6.3.2.17). Catalysed by dihydrofolate synthase / folylpolyglutamate synthase: fgs.
  Folate => Tetrahydrofolate. Tetrahydrofolate + 2 NADP+ <=> Folate + 2 NADPH + 2 H+ (R00940, EC 1.5.1.3). Catalysed by dihydrofolate reductase: dhfrIII.
  Dihydrofolate <=> Folate. Dihydrofolate + NADP+ <=> Folate + NADPH + H+ (R02236, EC 1.5.1.3). Catalysed by dihydrofolate reductase: dhfrIII.
  UDP-glucuronate <=> UDP-D-galacturonate (R01385, EC 5.1.3.6). Catalysed by UDP-glucuronate 4-epimerase: rffG_2 (NCTC9239_03093).
  4-Amino-5-hydroxymethyl-2-methylpyrimidine => 4-Amino-2-methyl-5-(phosphooxymethyl)pyrimidine. ATP + 4-Amino-5-hydroxymethyl-2-methylpyrimidine <=> ADP + 4-Amino-2-methyl-5-(phosphooxymethyl)pyrimidine (R03471, EC 2.7.1.49). Catalysed by hydroxymethylpyrimidine/phosphomethylpyrimidine kinase: thiD.
  Enzyme N6-(dihydrolipoyl)lysine <=> Enzyme N6-(lipoyl)lysine. Enzyme N6-(dihydrolipoyl)lysine + NAD+ <=> Enzyme N6-(lipoyl)lysine + NADH + H+ (R07618, EC 1.8.1.4). Catalysed by dihydrolipoyl dehydrogenase: lpd3_1 (NCTC9239_00145), lpdV (NCTC9239_00229), lpd3_2 (NCTC9239_01601).
  Pyridoxal <=> Pyridoxal phosphate. ATP + Pyridoxal <=> ADP + Pyridoxal phosphate (R00174, EC 2.7.1.35). Catalysed by pyridoxine kinase: pdxK (NCTC9239_00300).
  L-Methionine => S-Adenosyl-L-methionine. Orthophosphate + Diphosphate + S-Adenosyl-L-methionine <=> ATP + L-Methionine + H2O (R00177, EC 2.5.1.6). Catalysed by S-adenosylmethionine synthetase: metK (NCTC9239_03246).
  Nicotinamide => Nicotinate. Nicotinamide + H2O <=> Nicotinate + Ammonia (R01268, EC 3.5.1.19). Catalysed by nicotinamidase/pyrazinamidase: NCTC9239_02631.
  Nicotinate => Nicotinate D-ribonucleotide. Nicotinate D-ribonucleotide + Diphosphate + ADP + Orthophosphate <=> Nicotinate + 5-Phospho-alpha-D-ribose 1-diphosphate + ATP + H2O + H+ (R01724, EC 6.3.4.21). Catalysed by nicotinate phosphoribosyltransferase: pncB (NCTC9239_02484).
  Cob(I)alamin => Cobamide coenzyme. ATP + Cob(I)alamin <=> Triphosphate + Cobamide coenzyme (R01492, EC 2.5.1.17). Catalysed by cob(I)alamin adenosyltransferase: NCTC9239_00184; cob(I)alamin adenosyltransferase: cobO.
  Pyridoxine <=> Pyridoxine phosphate. ATP + Pyridoxine <=> ADP + Pyridoxine phosphate (R01909, EC 2.7.1.35). Catalysed by pyridoxine kinase: pdxK.
  3-(4-Hydroxyphenyl)pyruvate => Homogentisate. 3-(4-Hydroxyphenyl)pyruvate + Oxygen <=> Homogentisate + CO2 (R02521, EC 1.13.11.27). Catalysed by 4-hydroxyphenylpyruvate dioxygenase: lly (NCTC9239_02914).
  L-Cysteine => [Enzyme]-S-sulfanylcysteine. [Enzyme]-cysteine + L-Cysteine <=> [Enzyme]-S-sulfanylcysteine + L-Alanine (R07460, EC 2.8.1.7). Catalysed by cysteine desulfurase: nifS (NCTC9239_01647).
  7,8-Dihydrobiopterin => Tetrahydrobiopterin. Tetrahydrobiopterin + NADP+ <=> 7,8-Dihydrobiopterin + NADPH + H+ (R11765, EC 1.5.1.3). Catalysed by dihydrofolate reductase: dhfrIII.
  THF-polyglutamate <=> THF-polyglutamate. ATP + THF-polyglutamate(n) + L-Glutamate <=> ADP + Orthophosphate + THF-polyglutamate(n+1) (R04241, EC 6.3.2.17). Catalysed by dihydrofolate synthase / folylpolyglutamate synthase: fgs.

Modules complete in this genome:
  Tetrahydrofolate biosynthesis, GTP => THF (M00126)
  Adenine ribonucleotide biosynthesis, IMP => ADP,ATP (M00049)
  Pyrimidine ribonucleotide biosynthesis, UMP => UDP/UTP,CDP/CTP (M00052)
  NAD biosynthesis, aspartate => quinolinate => NAD (M00115)
  Glutathione biosynthesis, glutamate => glutathione (M00118)
  Lipoic acid biosynthesis, plants and bacteria, octanoyl-ACP => dihydrolipoyl-E2/H (M00881)
